Lysine degradation in Sphingobium chlorophenolicum L-1
Subsystem of Path2Models BMID000000140736, a genome-scale metabolic model of Sphingobium chlorophenolicum L-1. It holds 8 reactions and 78 genes.
The model assigns no subsystems; reactions are grouped by the KEGG pathway of their KEGG reaction, so a group may be only a fragment of its pathway. Arrows are two-way because the pipeline did not curate directions.

reaction | equation | compartment | EC | gene rule | PMID
MNXR1863_i: (S)-3-Hydroxybutanoyl-CoA hydro-lyase | H2O + crotonoyl-CoA(4-) <-> (S)-3-hydroxybutanoyl-CoA(4-) | intracellular | 4.2.1.-, 4.2.1.116, 4.2.1.17, 4.2.1.55 | Sphch_0181 or Sphch_0999 or Sphch_1073 or Sphch_1075 or Sphch_1081 or Sphch_3060 or Sphch_3241 or Sphch_3252 or Sphch_3256 or Sphch_3613 or Sphch_3655 or Sphch_4000 or MetaCyc_GJJA_3031_MONOMER or MetaCyc_GJJA_3115_MONOMER or MetaCyc_GJJA_3124_MONOMER or MetaCyc_GJJA_3298_MONOMER or MetaCyc_GJJA_3304_MONOMER or MetaCyc_GJJA_3309_MONOMER or MetaCyc_GJJA_3313_MONOMER or MetaCyc_GJJA_3374_MONOMER or MetaCyc_GJJA_3445_MONOMER or MetaCyc_GJJA_3565_MONOMER or MetaCyc_GJJA_3642_MONOMER or MetaCyc_GJJA_3659_MONOMER or MetaCyc_GJJA_3672_MONOMER or MetaCyc_GJJA_3675_MONOMER or MetaCyc_GJJA_3703_MONOMER or MetaCyc_GJJA_3717_MONOMER or MetaCyc_GJJA_3731_MONOMER or MetaCyc_GJJA_3887_MONOMER or MetaCyc_GJJA_3965_MONOMER or MetaCyc_GJJA_3994_MONOMER or MetaCyc_GJJA_4044_MONOMER or MetaCyc_GJJA_4054_MONOMER or MetaCyc_GJJA_4063_MONOMER or MetaCyc_GJJA_4067_MONOMER or MetaCyc_GJJA_170_MONOMER or MetaCyc_GJJA_171_MONOMER or MetaCyc_GJJA_183_MONOMER or MetaCyc_GJJA_321_MONOMER or MetaCyc_GJJA_595_MONOMER or MetaCyc_GJJA_598_MONOMER or MetaCyc_GJJA_1017_MONOMER or MetaCyc_GJJA_1095_MONOMER or MetaCyc_GJJA_1188_MONOMER or MetaCyc_GJJA_2148_MONOMER or MetaCyc_GJJA_2164_MONOMER or MetaCyc_GJJA_2175_MONOMER | -
MNXR2899_i: (S)-3-Hydroxybutanoyl-CoA:NAD+ oxidoreductase | H(+) + NADH(2-) + acetoacetyl-CoA(4-) <-> (S)-3-hydroxybutanoyl-CoA(4-) + NAD(+) | intracellular | 1.1.1.157, 1.1.1.211, 1.1.1.35 | Sphch_0101 or Sphch_0181 or Sphch_0602 or Sphch_1081 or Sphch_3390 or Sphch_3642 or Sphch_2045 | -
MNXR32776_i: N6-(L-1,3-Dicarboxypropyl)-L-lysine:NAD+ oxidoreductase | H2O + L-saccharopine + NAD(+) <-> H(+) + NADH(2-) + allysine zwitterion + L-glutamate | intracellular | 1.5.1.9 | MetaCyc_GJJA_794_MONOMER or MetaCyc_GJJA_1524_MONOMER | -
MNXR341_i: Acetyl-CoA:acetyl-CoA C-acetyltransferase | CoA + acetoacetyl-CoA(4-) <-> 2 acetyl-CoA(4-) | intracellular | 2.3.1.16, 2.3.1.9 | Sphch_0094 or Sphch_0180 or Sphch_0612 or Sphch_0756 or Sphch_0995 or Sphch_1080 or Sphch_3054 or Sphch_3248 or Sphch_3386 or Sphch_3497 or Sphch_3506 or Sphch_3670 or Sphch_3830 or Sphch_3834 or Sphch_3883 or Sphch_3885 or Sphch_3931 or Sphch_3982 or Sphch_3997 | -
MNXR15177_i: D-Lysine:2-oxocarboxylate aminotransferase | a 2-oxocarboxylate + D-lysinium(1+) <-> a D-amino acid + 6-amino-2-oxohexanoic acid zwitterion | intracellular | 2.6.1.21 | Sphch_1918 | -
MNXR48472_i: 2-Oxoadipate:lipoamde 2-oxidoreductase(decarboxylating and acceptor-succinylating) | 2 H(+) + 2-oxoadipate(2-) + Enzyme N6-(lipoyl)lysine <-> CO(2) + [Dihydrolipoyllysine-residue succinyltransferase] S-glutaryldihydrolipoyllysine | intracellular | 1.2.4.2 | Sphch_1352 | -
MNXR15077_i: Glutaryl-CoA:dihydrolipoamide S-succinyltransferase | dihydrolipoylprotein + glutaryl-CoA(5-) <-> CoA + [Dihydrolipoyllysine-residue succinyltransferase] S-glutaryldihydrolipoyllysine | intracellular | 2.3.1.61 | Sphch_1351 | -
MNXR58248_i: Glutaryl-CoA:(acceptor) 2,3-oxidoreductase (decarboxylating) | CO(2) + crotonoyl-CoA(4-) + a reduced electron-transfer flavoprotein <-> Electron-transferring flavoprotein + glutaryl-CoA(5-) | intracellular | 1.3.8.6, 1.3.99.7 | Sphch_3225 | -